One subsystem of AGORA2 Haemophilus influenzae 86 028NP, a genome-scale metabolic model of Haemophilus influenzae 86 028NP, version 2.01: 18 reactions and 16 genes.
Reactions are grouped by the subsystem they have in other AGORA2 strains.

- 5 Methyltetrahydropteroyltri L glutamate + S-Adenosyl-L-homocysteine + proton ⇌ S-Adenosyl-L-methionine + Tetrahydropteroyltri L glutamate in the cytoplasm. Methyltransferase (EC 2.1.1.-), encoded by NTHI_RS00425. MetaNetX MNXR29256.
- S-Adenosyl-L-homocysteine + Water ⇌ Adenine + S-Ribosyl-L-homocysteine in the cytoplasm. S-adenosylhomocysteine nucleosidase reversible (EC 3.2.2.9), encoded by NTHI_RS06560 and NTHI_RS06560. MetaNetX MNXR579.
- S-Ribosyl-L-homocysteine → 4,5-dihydroxy-2,3-pentanedione + L-homocysteine in the cytoplasm. S-ribosylhomocysteine cleavage enzyme (EC 4.4.1.21), encoded by NTHI_RS02935. MetaNetX MNXR4623.
- L-homocysteine + L-serine → L-cystathionine + Water in the cytoplasm. Cystathionine Beta-Synthase (EC 4.2.1.22), encoded by 281310.6.1171_5.peg. Rhea 10115; KEGG R01290; MetaNetX MNXR97019.
- L-cystathionine + Water → L-homocysteine + Ammonium + Pyruvate in the cytoplasm. cystathionine b-lyase (EC 4.4.1.8), encoded by 281310.6.193_18.peg. MetaNetX MNXR93712.
- 5-Methyltetrahydrofolate + L-homocysteine → proton + L-methionine + 5,6,7,8-Tetrahydrofolate in the cytoplasm. Methionine Synthase (EC 2.1.1.13), no gene assigned. Rhea 11175; KEGG R00946; MetaNetX MNXR101481.
- ATP + Water + L-methionine → S-Adenosyl-L-methionine + hydrogenphosphate + Diphosphate in the cytoplasm. Methionine Adenosyltransferase (EC 2.5.1.6), encoded by NTHI_RS06340. Rhea 21083; KEGG R00177; MetaNetX MNXR101407.
- L-Methionine Sulfoxide + Reduced thioredoxin ⇌ Water + L-methionine + Oxidized thioredoxin in the cytoplasm. L-methionine-S-oxide reductase, reversible (EC 1.8.4.13, 1.8.4.14), encoded by NTHI_RS07830. MetaNetX MNXR83306.
- O-Acetyl-L-serine + Reduced thioredoxin + thiosulfate(2-) ⇌ Acetate + L-cysteine + proton + Sulfite + Oxidized thioredoxin in the cytoplasm. cysteine synthase (Thiosulfate) (EC 2.5.1.47), encoded by NTHI_RS06020. MetaNetX MNXR82091.
- L-cysteine + Water → Hydrogen sulfide + Ammonium + Pyruvate in the cytoplasm. Cysteine Desulfhydrase (EC 4.4.1.1), encoded by NTHI_RS01025. MetaNetX MNXR82085.
- O-Acetyl-L-serine + Hydrogen sulfide → Acetate + L-cysteine + proton in the cytoplasm. cysteine synthase (EC 2.5.1.47), encoded by 281310.6.1171_5.peg. MetaNetX MNXR30965.
- O-Acetyl-L-homoserine + L-cysteine → Acetate + L-cystathionine + proton in the cytoplasm. O-Acetyl-L-homoserine succinate-lyase (adding cysteine) (EC 2.5.1.48), encoded by 281310.6.88.peg. MetaNetX MNXR79604.
- L-cysteine + O-Succinyl-L-homoserine ⇌ L-cystathionine + proton + Succinate in the cytoplasm. O-succinylhomoserine lyase reversible (EC 4.2.99.9), encoded by NTHI_RS00440. MetaNetX MNXR15065.
- Water + O-Succinyl-L-homoserine ⇌ 2-Oxobutanoate + proton + Ammonium + Succinate in the cytoplasm. O-succinylhomoserine lyase (elimination), reversible (EC 4.2.99.9), encoded by NTHI_RS00440. MetaNetX MNXR84197.
- 5 Methyltetrahydropteroyltri L glutamate + L-homocysteine → L-methionine + Tetrahydropteroyltri L glutamate in the cytoplasm. 5 methyltetrahydropteroyltriglutamate homocysteine S methyltransferase (EC 2.1.1.14), encoded by 281310.6.1853_18.peg or 281310.6.1854_18.peg. MetaNetX MNXR7613.
- Acetyl-CoA + L-homoserine ⇌ O-Acetyl-L-homoserine + Coenzyme A in the cytoplasm. homoserine O-trans-acetylase (EC 2.3.1.31), encoded by 281310.6.1753.peg. MetaNetX MNXR3046.
- Acetyl-CoA + L-serine → O-Acetyl-L-serine + Coenzyme A in the cytoplasm. Serine acetyltransferase (EC 2.3.1.30), encoded by 281310.6.801_1.peg. MetaNetX MNXR4808.
- L-serine → Ammonium + Pyruvate in the cytoplasm. L-Serine Ammonia-Lyase Ec:4.3.1.17, encoded by NTHI_RS01895 and NTHI_RS01895. MetaNetX MNXR84190.

Subsystem: Methionine and cysteine metabolism